Cardiolipin Biosynthesis CL(a-13:0/a-17:0/i-15:0/i-21:0) (SMP0044464, PW045368)

Organism: Homo sapiens
Category: Disease

Description
Cardiolipin (CL) is an important component of the inner mitochondrial membrane where it constitutes about 20% of the total lipid composition. It is essential for the optimal function of numerous enzymes that are involved in mitochondrial energy metabolism. (Wikipedia) Cardiolipin biosynthesis occurs mainly in the mitochondria, but there also exists an alternative synthesis route for CDP-diacylglycerol that takes place in the endoplasmic reticulum. This second route may supplement this pathway. All membrane-localized enzymes are coloured dark green in the image. First, dihydroxyacetone phosphate (or glycerone phosphate) from glycolysis is used by the cytosolic enzyme glycerol-3-phosphate dehydrogenase [NAD(+)] to synthesize sn-glycerol 3-phosphate. Second, the mitochondrial outer membrane enzyme glycerol-3-phosphate acyltransferase esterifies an acyl-group to the sn-1 position of sn-glycerol 3-phosphate to form 1-acyl-sn-glycerol 3-phosphate (lysophosphatidic acid or LPA). Third, the enzyme 1-acyl-sn-glycerol-3-phosphate acyltransferase converts LPA into phosphatidic acid (PA or 1,2-diacyl-sn-glycerol 3-phosphate) by esterifying an acyl-group to the sn-2 position of the glycerol backbone. PA is then transferred to the inner mitochondrial membrane to continue cardiolipin synthesis. Fourth, magnesium-dependent phosphatidate cytidylyltransferase catalyzes the conversion of PA into CDP-diacylglycerol. Fifth, CDP-diacylglycerol--glycerol-3-phosphate 3-phosphatidyltransferase synthesizes phosphatidylglycerophosphate (PGP). Sixth, phosphatidylglycerophosphatase and protein-tyrosine phosphatase dephosphorylates PGP to form phosphatidylglycerol (PG). Last, cardiolipin synthase catalyzes the synthesis of cardiolipin by transferring a phosphatidyl group from a second CDP-diacylglycerol to PG. It requires a divalent metal cation cofactor. Newly synthesized cardiolipins undergo remodeling, a process carried out by the enzyme tafazzin. A mutated tafazzin gene disrupts this post-synthetic remodeling and causes Barth syndrome (BTHS), an X-linked human disease (PMID: 16973164). BTHS patients seem to lack acyl specificity and consequently, many potential cardiolipin species can exist (PMID: 16226238).

Reactions and transport
1. NADH + Dihydroxyacetone phosphate + Hydrogen Ion => NAD + Glycerol 3-phosphate; catalyst: Glycerol-3-phosphate dehydrogenase [NAD(+)], cytoplasmic (GPD1)
2. Anteisotridecanoyl-CoA + Glycerol 3-phosphate => Coenzyme A + LPA(a-13:0/0:0); catalyst: Glycerol-3-phosphate acyltransferase 1, mitochondrial (GPAM)
3. Anteisoheptadecanoyl-CoA + LPA(a-13:0/0:0) => Coenzyme A + PA(a-13:0/a-17:0); catalyst: 1-acyl-sn-glycerol-3-phosphate acyltransferase epsilon (AGPAT5)
4. Cytidine triphosphate + PA(a-13:0/a-17:0) => CDP-DG(a-13:0/a-17:0) + Pyrophosphate; catalyst: Phosphatidate cytidylyltransferase 2 (CDS2); EC 2.7.7.41
5. CDP-DG(a-13:0/a-17:0) + Glycerol 3-phosphate => Cytidine monophosphate + PGP(a-13:0/a-17:0); catalyst: CDP-diacylglycerol--glycerol-3-phosphate 3-phosphatidyltransferase, mitochondrial (PGS1); EC 2.7.8.5
6. Water + PGP(a-13:0/a-17:0) => PG(a-13:0/a-17:0) + Phosphate; catalyst: Phosphatidylglycerophosphatase and protein-tyrosine phosphatase 1 (PTPMT1)
7. PG(a-13:0/a-17:0) + CDP-DG(i-15:0/i-21:0) => Cytidine monophosphate + CL(a-13:0/a-17:0/i-15:0/i-21:0); catalyst: Cardiolipin synthase (CRLS1)

Linked pathways
Glycolysis via Dihydroxyacetone phosphate

Proteins
Phosphatidate cytidylyltransferase 2 (CDS2, O95674); Cardiolipin synthase (CRLS1, Q9UJA2); CDP-diacylglycerol--glycerol-3-phosphate 3-phosphatidyltransferase, mitochondrial (PGS1, Q32NB8); Glycerol-3-phosphate acyltransferase 1, mitochondrial (GPAM, Q9HCL2); Glycerol-3-phosphate dehydrogenase [NAD(+)], cytoplasmic (GPD1, P21695); Phosphatidylglycerophosphatase and protein-tyrosine phosphatase 1 (PTPMT1, Q8WUK0); 1-acyl-sn-glycerol-3-phosphate acyltransferase epsilon (AGPAT5, Q9NUQ2)

Metabolites
Anteisoheptadecanoyl-CoA; Anteisotridecanoyl-CoA; CDP-DG(a-13:0/a-17:0); CDP-DG(i-15:0/i-21:0); CL(a-13:0/a-17:0/i-15:0/i-21:0); Coenzyme A; Cytidine monophosphate; Cytidine triphosphate; Dihydroxyacetone phosphate; Glycerol 3-phosphate; Hydrogen Ion; LPA(a-13:0/0:0); NAD; NADH; PA(a-13:0/a-17:0); PG(a-13:0/a-17:0); PGP(a-13:0/a-17:0); Phosphate; Pyrophosphate; Water

References
PMID 16678169, PMID 21173190, PMID 22409430, PMID 18238778, PMID 16460752, PMID 24549054, PMID 7772607, PMID 14702039, PMID 17974005